# Folate biosynthesis - Chlamydia trachomatis G/11222
KEGG pathway ctq00790
Organism: Chlamydia trachomatis G/11222 (Prokaryotes > Bacteria > Chlamydiota > Chlamydia)
Derived from the reference map by orthology, which does not show that the pathway is active here.
Class: Metabolism > Metabolism of cofactors and vitamins

Tetrahydrofolate biosynthesis, mediated by ribA and trpF, GTP => THF (module M00840, complete in this genome)
1. GTP => 2,5-Diamino-6-(5-phospho-D-ribosylamino)pyrimidin-4(3H)-one. GTP + 4 H2O <=> Formate + 2,5-Diamino-6-(5-phospho-D-ribosylamino)pyrimidin-4(3H)-one + 2 Orthophosphate (R00425, EC 3.5.4.25). Catalysed by 3,4-dihydroxy 2-butanone 4-phosphate synthase / GTP cyclohydrolase II: G11222_03890.
2. 2,5-Diamino-6-(5-phospho-D-ribosylamino)pyrimidin-4(3H)-one => Dihydroneopterin phosphate. 2,5-Diamino-6-(5-phospho-D-ribosylamino)pyrimidin-4(3H)-one <=> Dihydroneopterin phosphate + H2O (R11072, EC 4.2.1.160). Catalysed by 2,5-diamino-6-(5-phospho-D-ribosylamino)pyrimidin-4(3H)-one isomerase/dehydratase: G11222_01680.
3. Dihydroneopterin phosphate => 7,8-Dihydroneopterin. Reaction R04621. No gene is listed for this step.
4. 7,8-Dihydroneopterin => 6-(Hydroxymethyl)-7,8-dihydropterin. 7,8-Dihydroneopterin <=> Glycolaldehyde + 6-(Hydroxymethyl)-7,8-dihydropterin (R03504, EC 4.1.2.25). Catalysed by 7,8-dihydroneopterin aldolase/epimerase/oxygenase: G11222_03245.
5. 6-(Hydroxymethyl)-7,8-dihydropterin => 6-Hydroxymethyl-7,8-dihydropterin diphosphate. ATP + 6-(Hydroxymethyl)-7,8-dihydropterin <=> AMP + 6-Hydroxymethyl-7,8-dihydropterin diphosphate (R03503, EC 2.7.6.3). Catalysed by 2-amino-4-hydroxy-6-hydroxymethyldihydropteridine diphosphokinase / dihydropteroate synthase: G11222_03240.
6. From the product of step 4: 6-(Hydroxymethyl)-7,8-dihydropterin => Dihydropteroate. 6-(Hydroxymethyl)-7,8-dihydropterin + 4-Aminobenzoate <=> Dihydropteroate + H2O (R03066, EC 2.5.1.15). Catalysed by 2-amino-4-hydroxy-6-hydroxymethyldihydropteridine diphosphokinase / dihydropteroate synthase: G11222_03240.
7. From the product of step 5: 6-Hydroxymethyl-7,8-dihydropterin diphosphate => Dihydropteroate. 6-Hydroxymethyl-7,8-dihydropterin diphosphate + 4-Aminobenzoate <=> Diphosphate + Dihydropteroate (R03067, EC 2.5.1.15). Catalysed by 2-amino-4-hydroxy-6-hydroxymethyldihydropteridine diphosphokinase / dihydropteroate synthase: G11222_03240.
8. Dihydropteroate => Dihydrofolate. ATP + Dihydropteroate + L-Glutamate <=> ADP + Orthophosphate + Dihydrofolate (R02237, EC 6.3.2.12, 6.3.2.17). Catalysed by dihydrofolate synthase / folylpolyglutamate synthase: G11222_03230.
9. Dihydrofolate <=> Tetrahydrofolate. Tetrahydrofolate + NAD+ <=> Dihydrofolate + NADH + H+ (R00936, EC 1.5.1.3). Catalysed by dihydrofolate reductase: G11222_03235. Alternatively: Tetrahydrofolate + NADP+ <=> Dihydrofolate + NADPH + H+ (R00939, EC 1.5.1.3). Catalysed by dihydrofolate reductase: G11222_03235.

Further reactions
7,8-Dihydroneopterin => 7,8-Dihydroxanthopterin. 7,8-Dihydroneopterin + Oxygen <=> 7,8-Dihydroxanthopterin + Formate + Glycolaldehyde (R11037, EC 1.13.11.81). Catalysed by 7,8-dihydroneopterin aldolase/epimerase/oxygenase: G11222_03245.
7,8-Dihydroneopterin <=> 7,8-Dihydromonapterin (R11073, EC 5.1.99.8). Catalysed by 7,8-dihydroneopterin aldolase/epimerase/oxygenase: G11222_03245.
Dihydrofolate <=> Folate. Dihydrofolate + NAD+ <=> Folate + NADH + H+ (R02235, EC 1.5.1.3). Catalysed by dihydrofolate reductase: G11222_03235.
Folate => Tetrahydrofolate. Tetrahydrofolate + 2 NAD+ <=> Folate + 2 NADH + 2 H+ (R00937, EC 1.5.1.3). Catalysed by dihydrofolate reductase: G11222_03235.
Tetrahydrofolate <=> THF-L-glutamate. ATP + Tetrahydrofolate + L-Glutamate <=> ADP + Orthophosphate + THF-L-glutamate (R00942, EC 6.3.2.17). Catalysed by dihydrofolate synthase / folylpolyglutamate synthase: G11222_03230.
Folate => Tetrahydrofolate. Tetrahydrofolate + 2 NADP+ <=> Folate + 2 NADPH + 2 H+ (R00940, EC 1.5.1.3). Catalysed by dihydrofolate reductase: G11222_03235.
Dihydrofolate <=> Folate. Dihydrofolate + NADP+ <=> Folate + NADPH + H+ (R02236, EC 1.5.1.3). Catalysed by dihydrofolate reductase: G11222_03235.
7,8-Dihydrobiopterin => Tetrahydrobiopterin. Tetrahydrobiopterin + NADP+ <=> 7,8-Dihydrobiopterin + NADPH + H+ (R11765, EC 1.5.1.3). Catalysed by dihydrofolate reductase: G11222_03235.
THF-polyglutamate <=> THF-polyglutamate. ATP + THF-polyglutamate(n) + L-Glutamate <=> ADP + Orthophosphate + THF-polyglutamate(n+1) (R04241, EC 6.3.2.17). Catalysed by dihydrofolate synthase / folylpolyglutamate synthase: G11222_03230.

Compounds on the reference map, across all species
GTP; Tetrahydrofolate; 5-Phospho-alpha-D-ribose 1-diphosphate; 4-Hydroxybenzoate; Chorismate; Glycolaldehyde; Dihydrobiopterin; Tetrahydrobiopterin; Dihydrofolate; Folate; 4-Aminobenzoate; Sepiapterin; Dihydropteroate; 5,6,7,8-Tetrahydromethanopterin; 6-(Hydroxymethyl)-7,8-dihydropterin; 2,5-Diamino-6-(5-phospho-D-ribosylamino)pyrimidin-4(3H)-one; Pyrimidodiazepine; 7,8-Dihydrobiopterin; THF-polyglutamate; 6-Pyruvoyltetrahydropterin; 6-Lactoyl-5,6,7,8-tetrahydropterin; 6-Hydroxymethyl-7,8-dihydropterin diphosphate; 7,8-Dihydroneopterin; 7,8-Dihydroneopterin 3'-triphosphate; Formamidopyrimidine nucleoside triphosphate; 2,5-Diaminopyrimidine nucleoside triphosphate; Molybdopterin; Dihydroneopterin phosphate; Neopterin; 7,8-Dihydromethanopterin; 2,5-Diamino-6-(5'-triphosphoryl-3',4'-trihydroxy-2'-oxopentyl)-amino-4-oxopyrimidine; Biopterin; THF-L-glutamate; 4-Amino-4-deoxychorismate; 4a-Hydroxytetrahydrobiopterin; 7-Cyano-7-carbaguanine; 7-Aminomethyl-7-carbaguanine; Molybdoenzyme molybdenum cofactor; Precursor Z; Tetrahydrosarcinapterin; Adenylated molybdopterin; Guanylyl molybdenum cofactor; 6-Carboxy-5,6,7,8-tetrahydropterin; 7-Carboxy-7-carbaguanine; L-threo-Tetrahydrobiopterin; 4-(beta-D-Ribofuranosyl)aniline 5'-phosphate; N-[(7,8-Dihydropterin-6-yl)methyl]-4-(beta-D-ribofuranosyl)aniline 5'-phosphate; 7,8-Dihydroneopterin 2'-phosphate; 7,8-Dihydroneopterin 2',3'-cyclic phosphate; 5,6,7,8-Tetrahydromonapterin; 7,8-Dihydromonapterin; 7,8-Dihydroxanthopterin; 7,8-Dihydromonapterin 3'-triphosphate; 4-(beta-D-Ribofuranosyl)phenol 5'-phosphate; (8S)-3',8-Cyclo-7,8-dihydroguanosine 5'-triphosphate; Cytidylyl molybdenum cofactor; Thio-molybdenum cofactor; 6-(1'-Hydroxy-2'-oxopropyl)-tetrahydropterin

Modules complete in this genome
Tetrahydrofolate biosynthesis, mediated by ribA and trpF, GTP => THF (M00840)

Related pathways
Purine metabolism; Phenylalanine, tyrosine and tryptophan biosynthesis; One carbon pool by folate; Methane metabolism
